Rhodosporidium toruloides-GEM_v1.3.0 (SysBioChalmers/MESBcourse): Transport (part 5 of 19)
Organism: Rhodotorula toruloides NP11
2736 reactions and 194 genes.
The model file names no subsystems; reactions are grouped by the subsystem or pathway that their identifiers have in BiGG, VMH, KEGG or MetaCyc, so a group may be only a fragment of its pathway.

510. phosphatidate (1-18:0, 2-18:2) transport, ER membrane-mitochondrial membrane (reversible)
   phosphatidate (1-18:0, 2-18:2) [mitochondrial membrane] -> phosphatidate (1-18:0, 2-18:2) [endoplasmic reticulum membrane]

511. phosphatidate (1-18:0, 2-18:2) transport, ER membrane-vacuolar membrane
   phosphatidate (1-18:0, 2-18:2) [endoplasmic reticulum membrane] -> phosphatidate (1-18:0, 2-18:2) [vacuolar membrane]

512. PA kinase (1-18:0, 2-18:2), vacuolar membrane
   phosphatidate (1-18:0, 2-18:2) [vacuolar membrane] + 0.684661 prot_standard [cytoplasm] + ATP [vacuolar membrane] -> 1,2-diacylglycerol 3-diphosphate (1-18:0, 2-18:2) [vacuolar membrane] + ADP [vacuolar membrane]

513. DGPP phosphatase (1-18:0, 2-18:2), vacuolar membrane
   1,2-diacylglycerol 3-diphosphate (1-18:0, 2-18:2) [vacuolar membrane] + 0.556899 prot_M7XV48 [cytoplasm] + H2O [vacuolar membrane] -> phosphatidate (1-18:0, 2-18:2) [vacuolar membrane] + phosphate [vacuolar membrane] + H+ [vacuolar membrane]
   Genes: RHTO_06122

514. PA phosphatase (1-18:0, 2-18:2), vacuolar membrane
   phosphatidate (1-18:0, 2-18:2) [vacuolar membrane] + 0.497509 prot_M7XF47 [cytoplasm] + H2O [vacuolar membrane] -> diglyceride (1-18:0, 2-18:2) [vacuolar membrane] + phosphate [vacuolar membrane]
   Genes: RHTO_05653

515. PA phosphatase (1-18:0, 2-18:2), vacuolar membrane
   phosphatidate (1-18:0, 2-18:2) [vacuolar membrane] + 0.556899 prot_M7XV48 [cytoplasm] + H2O [vacuolar membrane] -> diglyceride (1-18:0, 2-18:2) [vacuolar membrane] + phosphate [vacuolar membrane]
   Genes: RHTO_06122

516. phosphatidate (1-18:0, 2-18:2) transport, ER membrane-vacuolar membrane (reversible)
   phosphatidate (1-18:0, 2-18:2) [vacuolar membrane] -> phosphatidate (1-18:0, 2-18:2) [endoplasmic reticulum membrane]

517. phosphatidate (1-18:0, 2-18:2) transport, ER membrane-lipid particle
   phosphatidate (1-18:0, 2-18:2) [endoplasmic reticulum membrane] -> phosphatidate (1-18:0, 2-18:2) [lipid particle]

518. phosphatidate (1-18:0, 2-18:2) transport, ER membrane-lipid particle (reversible)
   phosphatidate (1-18:0, 2-18:2) [lipid particle] -> phosphatidate (1-18:0, 2-18:2) [endoplasmic reticulum membrane]

519. PA kinase (1-18:0, 2-18:2), vacuolar membrane (reversible)
   1,2-diacylglycerol 3-diphosphate (1-18:0, 2-18:2) [vacuolar membrane] + 0.684661 prot_standard [cytoplasm] + ADP [vacuolar membrane] -> phosphatidate (1-18:0, 2-18:2) [vacuolar membrane] + ATP [vacuolar membrane]

520. CDP-diacylglycerol synthase (1-16:0, 2-18:3), mitochondrial membrane
   phosphatidate (1-16:0, 2-18:3) [mitochondrial membrane] + 2.21677 prot_M7XN88 [cytoplasm] + CTP [mitochondrial membrane] + H+ [mitochondrial membrane] -> CDP-diacylglycerol (1-16:0, 2-18:3) [mitochondrial membrane] + diphosphate [mitochondrial membrane]
   Genes: RHTO_01718

521. CDP-diacylglycerol synthase (1-16:0, 2-18:3), mitochondrial membrane (reversible)
   CDP-diacylglycerol (1-16:0, 2-18:3) [mitochondrial membrane] + 2.21677 prot_M7XN88 [cytoplasm] + diphosphate [mitochondrial membrane] -> phosphatidate (1-16:0, 2-18:3) [mitochondrial membrane] + CTP [mitochondrial membrane] + H+ [mitochondrial membrane]
   Genes: RHTO_01718

522. phosphatidate (1-16:0, 2-18:3) transport, ER membrane-mitochondrial membrane (reversible)
   phosphatidate (1-16:0, 2-18:3) [mitochondrial membrane] -> phosphatidate (1-16:0, 2-18:3) [endoplasmic reticulum membrane]

523. phosphatidate (1-16:0, 2-18:3) transport, ER membrane-cell envelope
   phosphatidate (1-16:0, 2-18:3) [endoplasmic reticulum membrane] -> phosphatidate (1-16:0, 2-18:3) [cell envelope]

524. phosphatidate (1-16:0, 2-18:3) transport, ER membrane-cell envelope (reversible)
   phosphatidate (1-16:0, 2-18:3) [cell envelope] -> phosphatidate (1-16:0, 2-18:3) [endoplasmic reticulum membrane]

525. phosphatidate (1-16:0, 2-18:3) transport, ER membrane-Golgi membrane
   phosphatidate (1-16:0, 2-18:3) [endoplasmic reticulum membrane] -> phosphatidate (1-16:0, 2-18:3) [Golgi membrane]

526. phosphatidate (1-16:0, 2-18:3) transport, ER membrane-Golgi membrane (reversible)
   phosphatidate (1-16:0, 2-18:3) [Golgi membrane] -> phosphatidate (1-16:0, 2-18:3) [endoplasmic reticulum membrane]

527. phosphatidate (1-16:0, 2-18:3) transport, ER membrane-mitochondrial membrane
   phosphatidate (1-16:0, 2-18:3) [endoplasmic reticulum membrane] -> phosphatidate (1-16:0, 2-18:3) [mitochondrial membrane]

528. phosphatidate (1-16:0, 2-18:3) transport, ER membrane-vacuolar membrane
   phosphatidate (1-16:0, 2-18:3) [endoplasmic reticulum membrane] -> phosphatidate (1-16:0, 2-18:3) [vacuolar membrane]

529. PA kinase (1-16:0, 2-18:3), vacuolar membrane
   phosphatidate (1-16:0, 2-18:3) [vacuolar membrane] + 0.684661 prot_standard [cytoplasm] + ATP [vacuolar membrane] -> 1,2-diacylglycerol 3-diphosphate (1-16:0, 2-18:3) [vacuolar membrane] + ADP [vacuolar membrane]

530. DGPP phosphatase (1-16:0, 2-18:3), vacuolar membrane
   1,2-diacylglycerol 3-diphosphate (1-16:0, 2-18:3) [vacuolar membrane] + 0.556899 prot_M7XV48 [cytoplasm] + H2O [vacuolar membrane] -> phosphatidate (1-16:0, 2-18:3) [vacuolar membrane] + phosphate [vacuolar membrane] + H+ [vacuolar membrane]
   Genes: RHTO_06122

531. PA phosphatase (1-16:0, 2-18:3), vacuolar membrane
   phosphatidate (1-16:0, 2-18:3) [vacuolar membrane] + 0.497509 prot_M7XF47 [cytoplasm] + H2O [vacuolar membrane] -> diglyceride (1-16:0, 2-18:3) [vacuolar membrane] + phosphate [vacuolar membrane]
   Genes: RHTO_05653

532. PA phosphatase (1-16:0, 2-18:3), vacuolar membrane
   phosphatidate (1-16:0, 2-18:3) [vacuolar membrane] + 0.556899 prot_M7XV48 [cytoplasm] + H2O [vacuolar membrane] -> diglyceride (1-16:0, 2-18:3) [vacuolar membrane] + phosphate [vacuolar membrane]
   Genes: RHTO_06122

533. phosphatidate (1-16:0, 2-18:3) transport, ER membrane-vacuolar membrane (reversible)
   phosphatidate (1-16:0, 2-18:3) [vacuolar membrane] -> phosphatidate (1-16:0, 2-18:3) [endoplasmic reticulum membrane]

534. phosphatidate (1-16:0, 2-18:3) transport, ER membrane-lipid particle
   phosphatidate (1-16:0, 2-18:3) [endoplasmic reticulum membrane] -> phosphatidate (1-16:0, 2-18:3) [lipid particle]

535. phosphatidate (1-16:0, 2-18:3) transport, ER membrane-lipid particle (reversible)
   phosphatidate (1-16:0, 2-18:3) [lipid particle] -> phosphatidate (1-16:0, 2-18:3) [endoplasmic reticulum membrane]

536. PA kinase (1-16:0, 2-18:3), vacuolar membrane (reversible)
   1,2-diacylglycerol 3-diphosphate (1-16:0, 2-18:3) [vacuolar membrane] + 0.684661 prot_standard [cytoplasm] + ADP [vacuolar membrane] -> phosphatidate (1-16:0, 2-18:3) [vacuolar membrane] + ATP [vacuolar membrane]

537. CDP-diacylglycerol synthase (1-18:0, 2-18:1), mitochondrial membrane
   phosphatidate (1-18:0, 2-18:1) [mitochondrial membrane] + 2.21677 prot_M7XN88 [cytoplasm] + CTP [mitochondrial membrane] + H+ [mitochondrial membrane] -> CDP-diacylglycerol (1-18:0, 2-18:1) [mitochondrial membrane] + diphosphate [mitochondrial membrane]
   Genes: RHTO_01718

538. CDP-diacylglycerol synthase (1-18:0, 2-18:1), mitochondrial membrane (reversible)
   CDP-diacylglycerol (1-18:0, 2-18:1) [mitochondrial membrane] + 2.21677 prot_M7XN88 [cytoplasm] + diphosphate [mitochondrial membrane] -> phosphatidate (1-18:0, 2-18:1) [mitochondrial membrane] + CTP [mitochondrial membrane] + H+ [mitochondrial membrane]
   Genes: RHTO_01718

539. phosphatidate (1-18:0, 2-18:1) transport, ER membrane-mitochondrial membrane (reversible)
   phosphatidate (1-18:0, 2-18:1) [mitochondrial membrane] -> phosphatidate (1-18:0, 2-18:1) [endoplasmic reticulum membrane]

540. phosphatidate (1-18:0, 2-18:1) transport, ER membrane-cell envelope
   phosphatidate (1-18:0, 2-18:1) [endoplasmic reticulum membrane] -> phosphatidate (1-18:0, 2-18:1) [cell envelope]

541. phosphatidate (1-18:0, 2-18:1) transport, ER membrane-mitochondrial membrane
   phosphatidate (1-18:0, 2-18:1) [endoplasmic reticulum membrane] -> phosphatidate (1-18:0, 2-18:1) [mitochondrial membrane]

542. phosphatidate (1-18:0, 2-18:1) transport, ER membrane-lipid particle
   phosphatidate (1-18:0, 2-18:1) [endoplasmic reticulum membrane] -> phosphatidate (1-18:0, 2-18:1) [lipid particle]

543. phosphatidate (1-18:0, 2-18:1) transport, ER membrane-lipid particle (reversible)
   phosphatidate (1-18:0, 2-18:1) [lipid particle] -> phosphatidate (1-18:0, 2-18:1) [endoplasmic reticulum membrane]

544. CDP-diacylglycerol synthase (1-18:0, 2-18:3), mitochondrial membrane
   phosphatidate (1-18:0, 2-18:3) [mitochondrial membrane] + 2.21677 prot_M7XN88 [cytoplasm] + CTP [mitochondrial membrane] + H+ [mitochondrial membrane] -> CDP-diacylglycerol (1-18:0, 2-18:3) [mitochondrial membrane] + diphosphate [mitochondrial membrane]
   Genes: RHTO_01718

545. CDP-diacylglycerol synthase (1-18:0, 2-18:3), mitochondrial membrane (reversible)
   CDP-diacylglycerol (1-18:0, 2-18:3) [mitochondrial membrane] + 2.21677 prot_M7XN88 [cytoplasm] + diphosphate [mitochondrial membrane] -> phosphatidate (1-18:0, 2-18:3) [mitochondrial membrane] + CTP [mitochondrial membrane] + H+ [mitochondrial membrane]
   Genes: RHTO_01718

546. phosphatidate (1-18:0, 2-18:3) transport, ER membrane-mitochondrial membrane (reversible)
   phosphatidate (1-18:0, 2-18:3) [mitochondrial membrane] -> phosphatidate (1-18:0, 2-18:3) [endoplasmic reticulum membrane]

547. phosphatidate (1-18:0, 2-18:3) transport, ER membrane-cell envelope
   phosphatidate (1-18:0, 2-18:3) [endoplasmic reticulum membrane] -> phosphatidate (1-18:0, 2-18:3) [cell envelope]

548. phosphatidate (1-18:0, 2-18:3) transport, ER membrane-cell envelope (reversible)
   phosphatidate (1-18:0, 2-18:3) [cell envelope] -> phosphatidate (1-18:0, 2-18:3) [endoplasmic reticulum membrane]

549. phosphatidate (1-18:0, 2-18:3) transport, ER membrane-Golgi membrane
   phosphatidate (1-18:0, 2-18:3) [endoplasmic reticulum membrane] -> phosphatidate (1-18:0, 2-18:3) [Golgi membrane]

550. phosphatidate (1-18:0, 2-18:3) transport, ER membrane-Golgi membrane (reversible)
   phosphatidate (1-18:0, 2-18:3) [Golgi membrane] -> phosphatidate (1-18:0, 2-18:3) [endoplasmic reticulum membrane]

551. phosphatidate (1-18:0, 2-18:3) transport, ER membrane-mitochondrial membrane
   phosphatidate (1-18:0, 2-18:3) [endoplasmic reticulum membrane] -> phosphatidate (1-18:0, 2-18:3) [mitochondrial membrane]

552. phosphatidate (1-18:0, 2-18:3) transport, ER membrane-vacuolar membrane
   phosphatidate (1-18:0, 2-18:3) [endoplasmic reticulum membrane] -> phosphatidate (1-18:0, 2-18:3) [vacuolar membrane]

553. PA kinase (1-18:0, 2-18:3), vacuolar membrane
   phosphatidate (1-18:0, 2-18:3) [vacuolar membrane] + 0.684661 prot_standard [cytoplasm] + ATP [vacuolar membrane] -> 1,2-diacylglycerol 3-diphosphate (1-18:0, 2-18:3) [vacuolar membrane] + ADP [vacuolar membrane]

554. DGPP phosphatase (1-18:0, 2-18:3), vacuolar membrane
   1,2-diacylglycerol 3-diphosphate (1-18:0, 2-18:3) [vacuolar membrane] + 0.556899 prot_M7XV48 [cytoplasm] + H2O [vacuolar membrane] -> phosphatidate (1-18:0, 2-18:3) [vacuolar membrane] + phosphate [vacuolar membrane] + H+ [vacuolar membrane]
   Genes: RHTO_06122

555. PA phosphatase (1-18:0, 2-18:3), vacuolar membrane
   phosphatidate (1-18:0, 2-18:3) [vacuolar membrane] + 0.497509 prot_M7XF47 [cytoplasm] + H2O [vacuolar membrane] -> diglyceride (1-18:0, 2-18:3) [vacuolar membrane] + phosphate [vacuolar membrane]
   Genes: RHTO_05653

556. diglyceride (1-18:0, 2-18:3) transport, ER membrane-vacuolar membrane (reversible)
   diglyceride (1-18:0, 2-18:3) [vacuolar membrane] -> diglyceride (1-18:0, 2-18:3) [endoplasmic reticulum membrane]

557. diglyceride (1-18:0, 2-18:3) transport, ER membrane-lipid particle
   diglyceride (1-18:0, 2-18:3) [endoplasmic reticulum membrane] -> diglyceride (1-18:0, 2-18:3) [lipid particle]

558. diglyceride (1-18:0, 2-18:3) transport, ER membrane-Golgi membrane
   diglyceride (1-18:0, 2-18:3) [endoplasmic reticulum membrane] -> diglyceride (1-18:0, 2-18:3) [Golgi membrane]

559. diglyceride (1-18:0, 2-18:3) transport, ER membrane-Golgi membrane (reversible)
   diglyceride (1-18:0, 2-18:3) [Golgi membrane] -> diglyceride (1-18:0, 2-18:3) [endoplasmic reticulum membrane]

560. diglyceride (1-18:0, 2-18:3) transport, ER membrane-mitochondrial membrane
   diglyceride (1-18:0, 2-18:3) [endoplasmic reticulum membrane] -> diglyceride (1-18:0, 2-18:3) [mitochondrial membrane]

561. diglyceride (1-18:0, 2-18:3) transport, ER membrane-mitochondrial membrane (reversible)
   diglyceride (1-18:0, 2-18:3) [mitochondrial membrane] -> diglyceride (1-18:0, 2-18:3) [endoplasmic reticulum membrane]

562. diglyceride (1-18:0, 2-18:3) transport, ER membrane-vacuolar membrane
   diglyceride (1-18:0, 2-18:3) [endoplasmic reticulum membrane] -> diglyceride (1-18:0, 2-18:3) [vacuolar membrane]

563. diglyceride (1-18:0, 2-18:3) transport, ER membrane-nucleus
   diglyceride (1-18:0, 2-18:3) [endoplasmic reticulum membrane] -> diglyceride (1-18:0, 2-18:3) [nucleus]

564. diglyceride (1-18:0, 2-18:3) transport, ER membrane-nucleus (reversible)
   diglyceride (1-18:0, 2-18:3) [nucleus] -> diglyceride (1-18:0, 2-18:3) [endoplasmic reticulum membrane]

565. diglyceride (1-18:0, 2-18:3) transport, ER membrane-cytoplasm
   diglyceride (1-18:0, 2-18:3) [endoplasmic reticulum membrane] -> diglyceride (1-18:0, 2-18:3) [cytoplasm]

566. diglyceride (1-18:0, 2-18:3) transport, ER membrane-cytoplasm (reversible)
   diglyceride (1-18:0, 2-18:3) [cytoplasm] -> diglyceride (1-18:0, 2-18:3) [endoplasmic reticulum membrane]

567. diglyceride (1-18:0, 2-18:3) [endoplasmic reticulum membrane] SLIME rxn
   diglyceride (1-18:0, 2-18:3) [endoplasmic reticulum membrane] -> 0.27843 C18:3 chain [cytoplasm] + 0.61897 diglyceride backbone [endoplasmic reticulum membrane] + 0.28448 C18:0 chain [cytoplasm]

568. PA phosphatase (1-18:0, 2-18:3), vacuolar membrane
   phosphatidate (1-18:0, 2-18:3) [vacuolar membrane] + 0.556899 prot_M7XV48 [cytoplasm] + H2O [vacuolar membrane] -> diglyceride (1-18:0, 2-18:3) [vacuolar membrane] + phosphate [vacuolar membrane]
   Genes: RHTO_06122

569. phosphatidate (1-18:0, 2-18:3) transport, ER membrane-vacuolar membrane (reversible)
   phosphatidate (1-18:0, 2-18:3) [vacuolar membrane] -> phosphatidate (1-18:0, 2-18:3) [endoplasmic reticulum membrane]

570. phosphatidate (1-18:0, 2-18:3) transport, ER membrane-lipid particle
   phosphatidate (1-18:0, 2-18:3) [endoplasmic reticulum membrane] -> phosphatidate (1-18:0, 2-18:3) [lipid particle]

571. phosphatidate (1-18:0, 2-18:3) transport, ER membrane-lipid particle (reversible)
   phosphatidate (1-18:0, 2-18:3) [lipid particle] -> phosphatidate (1-18:0, 2-18:3) [endoplasmic reticulum membrane]

572. PA kinase (1-18:0, 2-18:3), vacuolar membrane (reversible)
   1,2-diacylglycerol 3-diphosphate (1-18:0, 2-18:3) [vacuolar membrane] + 0.684661 prot_standard [cytoplasm] + ADP [vacuolar membrane] -> phosphatidate (1-18:0, 2-18:3) [vacuolar membrane] + ATP [vacuolar membrane]

573. CL synthase (1-18:0, 2-18:3, 3-18:0, 4-18:3), mitochondrial membrane
   CDP-diacylglycerol (1-18:0, 2-18:3) [mitochondrial membrane] + phosphatidylglycerol (1-18:0, 2-18:3) [mitochondrial membrane] + 0.463588 prot_M7WSE5 [cytoplasm] -> cardiolipin (1-18:0, 2-18:3, 3-18:0, 4-18:3) [mitochondrial membrane] + H+ [mitochondrial membrane] + CMP [mitochondrial membrane]
   Genes: RHTO_02172

574. CL (1-18:0, 2-18:3, 3-18:0, 4-18:3) phospholipase (1-position), mitochondrial membrane
   cardiolipin (1-18:0, 2-18:3, 3-18:0, 4-18:3) [mitochondrial membrane] + 0.684661 prot_standard [cytoplasm] + H2O [mitochondrial membrane] -> monolysocardiolipin (2-18:3, 3-18:0, 4-18:3) [mitochondrial membrane] + H+ [mitochondrial membrane] + stearate [mitochondrial membrane]

575. MLCL (2-18:3, 3-18:0, 4-18:3):PC (1-16:0, 2-18:1) acyltransferase, mitochondrial membrane
   monolysocardiolipin (2-18:3, 3-18:0, 4-18:3) [mitochondrial membrane] + 0.450582 prot_M7XLK9 [cytoplasm] + phosphatidylcholine (1-16:0, 2-18:1) [mitochondrial membrane] -> cardiolipin (1-18:1, 2-18:3, 3-18:0, 4-18:3) [mitochondrial membrane] + 1-acylglycerophosphocholine (16:0) [mitochondrial membrane]
   Genes: RHTO_01948

576. CL (1-18:1, 2-18:3, 3-18:0, 4-18:3) phospholipase (3-position), mitochondrial membrane
   cardiolipin (1-18:1, 2-18:3, 3-18:0, 4-18:3) [mitochondrial membrane] + 0.684661 prot_standard [cytoplasm] + H2O [mitochondrial membrane] -> monolysocardiolipin (1-18:1, 2-18:3, 4-18:3) [mitochondrial membrane] + H+ [mitochondrial membrane] + stearate [mitochondrial membrane]

577. MLCL (1-18:1, 2-18:3, 4-18:3):PC (1-16:0, 2-18:1) acyltransferase, mitochondrial membrane
   monolysocardiolipin (1-18:1, 2-18:3, 4-18:3) [mitochondrial membrane] + 0.450582 prot_M7XLK9 [cytoplasm] + phosphatidylcholine (1-16:0, 2-18:1) [mitochondrial membrane] -> cardiolipin (1-18:1, 2-18:3, 3-18:1, 4-18:3) [mitochondrial membrane] + 1-acylglycerophosphocholine (16:0) [mitochondrial membrane]
   Genes: RHTO_01948

578. MLCL (1-18:1, 2-18:3, 4-18:3):PC (1-16:0, 2-18:1) acyltransferase, mitochondrial membrane (reversible)
   cardiolipin (1-18:1, 2-18:3, 3-18:1, 4-18:3) [mitochondrial membrane] + 0.450582 prot_M7XLK9 [cytoplasm] + 1-acylglycerophosphocholine (16:0) [mitochondrial membrane] -> monolysocardiolipin (1-18:1, 2-18:3, 4-18:3) [mitochondrial membrane] + phosphatidylcholine (1-16:0, 2-18:1) [mitochondrial membrane]
   Genes: RHTO_01948

579. MLCL (1-18:1, 2-18:1, 4-18:1):PC (1-16:0, 2-18:1) acyltransferase, mitochondrial membrane
   monolysocardiolipin (1-18:1, 2-18:1, 4-18:1) [mitochondrial membrane] + 0.450582 prot_M7XLK9 [cytoplasm] + phosphatidylcholine (1-16:0, 2-18:1) [mitochondrial membrane] -> cardiolipin (1-18:1, 2-18:1, 3-18:1, 4-18:1) [mitochondrial membrane] + 1-acylglycerophosphocholine (16:0) [mitochondrial membrane]
   Genes: RHTO_01948

580. MLCL (1-18:1, 2-18:1, 4-18:1):PC (1-16:0, 2-18:1) acyltransferase, mitochondrial membrane (reversible)
   cardiolipin (1-18:1, 2-18:1, 3-18:1, 4-18:1) [mitochondrial membrane] + 0.450582 prot_M7XLK9 [cytoplasm] + 1-acylglycerophosphocholine (16:0) [mitochondrial membrane] -> monolysocardiolipin (1-18:1, 2-18:1, 4-18:1) [mitochondrial membrane] + phosphatidylcholine (1-16:0, 2-18:1) [mitochondrial membrane]
   Genes: RHTO_01948

581. MLCL (1-18:1, 2-18:1, 4-18:2):PC (1-16:0, 2-18:1) acyltransferase, mitochondrial membrane
   monolysocardiolipin (1-18:1, 2-18:1, 4-18:2) [mitochondrial membrane] + 0.450582 prot_M7XLK9 [cytoplasm] + phosphatidylcholine (1-16:0, 2-18:1) [mitochondrial membrane] -> cardiolipin (1-18:1, 2-18:1, 3-18:1, 4-18:2) [mitochondrial membrane] + 1-acylglycerophosphocholine (16:0) [mitochondrial membrane]
   Genes: RHTO_01948

582. MLCL (1-18:1, 2-18:1, 4-18:2):PC (1-16:0, 2-18:1) acyltransferase, mitochondrial membrane (reversible)
   cardiolipin (1-18:1, 2-18:1, 3-18:1, 4-18:2) [mitochondrial membrane] + 0.450582 prot_M7XLK9 [cytoplasm] + 1-acylglycerophosphocholine (16:0) [mitochondrial membrane] -> monolysocardiolipin (1-18:1, 2-18:1, 4-18:2) [mitochondrial membrane] + phosphatidylcholine (1-16:0, 2-18:1) [mitochondrial membrane]
   Genes: RHTO_01948

583. MLCL (1-18:1, 2-18:1, 4-18:3):PC (1-16:0, 2-18:1) acyltransferase, mitochondrial membrane
   monolysocardiolipin (1-18:1, 2-18:1, 4-18:3) [mitochondrial membrane] + 0.450582 prot_M7XLK9 [cytoplasm] + phosphatidylcholine (1-16:0, 2-18:1) [mitochondrial membrane] -> cardiolipin (1-18:1, 2-18:1, 3-18:1, 4-18:3) [mitochondrial membrane] + 1-acylglycerophosphocholine (16:0) [mitochondrial membrane]
   Genes: RHTO_01948

584. MLCL (1-18:1, 2-18:1, 4-18:3):PC (1-16:0, 2-18:1) acyltransferase, mitochondrial membrane (reversible)
   cardiolipin (1-18:1, 2-18:1, 3-18:1, 4-18:3) [mitochondrial membrane] + 0.450582 prot_M7XLK9 [cytoplasm] + 1-acylglycerophosphocholine (16:0) [mitochondrial membrane] -> monolysocardiolipin (1-18:1, 2-18:1, 4-18:3) [mitochondrial membrane] + phosphatidylcholine (1-16:0, 2-18:1) [mitochondrial membrane]
   Genes: RHTO_01948

585. MLCL (1-18:1, 2-18:2, 4-18:2):PC (1-16:0, 2-18:1) acyltransferase, mitochondrial membrane
   monolysocardiolipin (1-18:1, 2-18:2, 4-18:2) [mitochondrial membrane] + 0.450582 prot_M7XLK9 [cytoplasm] + phosphatidylcholine (1-16:0, 2-18:1) [mitochondrial membrane] -> cardiolipin (1-18:1, 2-18:2, 3-18:1, 4-18:2) [mitochondrial membrane] + 1-acylglycerophosphocholine (16:0) [mitochondrial membrane]
   Genes: RHTO_01948

586. MLCL (1-18:1, 2-18:2, 4-18:2):PC (1-16:0, 2-18:1) acyltransferase, mitochondrial membrane (reversible)
   cardiolipin (1-18:1, 2-18:2, 3-18:1, 4-18:2) [mitochondrial membrane] + 0.450582 prot_M7XLK9 [cytoplasm] + 1-acylglycerophosphocholine (16:0) [mitochondrial membrane] -> monolysocardiolipin (1-18:1, 2-18:2, 4-18:2) [mitochondrial membrane] + phosphatidylcholine (1-16:0, 2-18:1) [mitochondrial membrane]
   Genes: RHTO_01948

587. MLCL (1-18:1, 2-18:2, 4-18:3):PC (1-16:0, 2-18:1) acyltransferase, mitochondrial membrane
   monolysocardiolipin (1-18:1, 2-18:2, 4-18:3) [mitochondrial membrane] + 0.450582 prot_M7XLK9 [cytoplasm] + phosphatidylcholine (1-16:0, 2-18:1) [mitochondrial membrane] -> cardiolipin (1-18:1, 2-18:2, 3-18:1, 4-18:3) [mitochondrial membrane] + 1-acylglycerophosphocholine (16:0) [mitochondrial membrane]
   Genes: RHTO_01948

588. MLCL (1-18:1, 2-18:2, 4-18:3):PC (1-16:0, 2-18:1) acyltransferase, mitochondrial membrane (reversible)
   cardiolipin (1-18:1, 2-18:2, 3-18:1, 4-18:3) [mitochondrial membrane] + 0.450582 prot_M7XLK9 [cytoplasm] + 1-acylglycerophosphocholine (16:0) [mitochondrial membrane] -> monolysocardiolipin (1-18:1, 2-18:2, 4-18:3) [mitochondrial membrane] + phosphatidylcholine (1-16:0, 2-18:1) [mitochondrial membrane]
   Genes: RHTO_01948

589. MLCL (2-18:1, 3-16:0, 4-18:2):PC (1-16:0, 2-18:1) acyltransferase, mitochondrial membrane
   monolysocardiolipin (2-18:1, 3-16:0, 4-18:2) [mitochondrial membrane] + 0.450582 prot_M7XLK9 [cytoplasm] + phosphatidylcholine (1-16:0, 2-18:1) [mitochondrial membrane] -> cardiolipin (1-18:1, 2-18:1, 3-16:0, 4-18:2) [mitochondrial membrane] + 1-acylglycerophosphocholine (16:0) [mitochondrial membrane]
   Genes: RHTO_01948

590. CL (1-18:1, 2-18:1, 3-16:0, 4-18:2) phospholipase (3-position), mitochondrial membrane
   cardiolipin (1-18:1, 2-18:1, 3-16:0, 4-18:2) [mitochondrial membrane] + 0.684661 prot_standard [cytoplasm] + H2O [mitochondrial membrane] -> monolysocardiolipin (1-18:1, 2-18:1, 4-18:2) [mitochondrial membrane] + H+ [mitochondrial membrane] + palmitate [mitochondrial membrane]

591. MLCL (2-18:1, 3-16:0, 4-18:2):PC (1-16:0, 2-18:1) acyltransferase, mitochondrial membrane (reversible)
   cardiolipin (1-18:1, 2-18:1, 3-16:0, 4-18:2) [mitochondrial membrane] + 0.450582 prot_M7XLK9 [cytoplasm] + 1-acylglycerophosphocholine (16:0) [mitochondrial membrane] -> monolysocardiolipin (2-18:1, 3-16:0, 4-18:2) [mitochondrial membrane] + phosphatidylcholine (1-16:0, 2-18:1) [mitochondrial membrane]
   Genes: RHTO_01948

592. MLCL (2-18:1, 3-16:0, 4-18:3):PC (1-16:0, 2-18:1) acyltransferase, mitochondrial membrane
   monolysocardiolipin (2-18:1, 3-16:0, 4-18:3) [mitochondrial membrane] + 0.450582 prot_M7XLK9 [cytoplasm] + phosphatidylcholine (1-16:0, 2-18:1) [mitochondrial membrane] -> cardiolipin (1-18:1, 2-18:1, 3-16:0, 4-18:3) [mitochondrial membrane] + 1-acylglycerophosphocholine (16:0) [mitochondrial membrane]
   Genes: RHTO_01948

593. CL (1-18:1, 2-18:1, 3-16:0, 4-18:3) phospholipase (3-position), mitochondrial membrane
   cardiolipin (1-18:1, 2-18:1, 3-16:0, 4-18:3) [mitochondrial membrane] + 0.684661 prot_standard [cytoplasm] + H2O [mitochondrial membrane] -> monolysocardiolipin (1-18:1, 2-18:1, 4-18:3) [mitochondrial membrane] + H+ [mitochondrial membrane] + palmitate [mitochondrial membrane]

594. MLCL (2-18:1, 3-16:0, 4-18:3):PC (1-16:0, 2-18:1) acyltransferase, mitochondrial membrane (reversible)
   cardiolipin (1-18:1, 2-18:1, 3-16:0, 4-18:3) [mitochondrial membrane] + 0.450582 prot_M7XLK9 [cytoplasm] + 1-acylglycerophosphocholine (16:0) [mitochondrial membrane] -> monolysocardiolipin (2-18:1, 3-16:0, 4-18:3) [mitochondrial membrane] + phosphatidylcholine (1-16:0, 2-18:1) [mitochondrial membrane]
   Genes: RHTO_01948

595. MLCL (2-18:2, 3-16:0, 4-18:2):PC (1-16:0, 2-18:1) acyltransferase, mitochondrial membrane
   monolysocardiolipin (2-18:2, 3-16:0, 4-18:2) [mitochondrial membrane] + 0.450582 prot_M7XLK9 [cytoplasm] + phosphatidylcholine (1-16:0, 2-18:1) [mitochondrial membrane] -> cardiolipin (1-18:1, 2-18:2, 3-16:0, 4-18:2) [mitochondrial membrane] + 1-acylglycerophosphocholine (16:0) [mitochondrial membrane]
   Genes: RHTO_01948

596. CL (1-18:1, 2-18:2, 3-16:0, 4-18:2) phospholipase (3-position), mitochondrial membrane
   cardiolipin (1-18:1, 2-18:2, 3-16:0, 4-18:2) [mitochondrial membrane] + 0.684661 prot_standard [cytoplasm] + H2O [mitochondrial membrane] -> monolysocardiolipin (1-18:1, 2-18:2, 4-18:2) [mitochondrial membrane] + H+ [mitochondrial membrane] + palmitate [mitochondrial membrane]

597. MLCL (2-18:2, 3-16:0, 4-18:2):PC (1-16:0, 2-18:1) acyltransferase, mitochondrial membrane (reversible)
   cardiolipin (1-18:1, 2-18:2, 3-16:0, 4-18:2) [mitochondrial membrane] + 0.450582 prot_M7XLK9 [cytoplasm] + 1-acylglycerophosphocholine (16:0) [mitochondrial membrane] -> monolysocardiolipin (2-18:2, 3-16:0, 4-18:2) [mitochondrial membrane] + phosphatidylcholine (1-16:0, 2-18:1) [mitochondrial membrane]
   Genes: RHTO_01948

598. MLCL (2-18:2, 3-16:0, 4-18:3):PC (1-16:0, 2-18:1) acyltransferase, mitochondrial membrane
   monolysocardiolipin (2-18:2, 3-16:0, 4-18:3) [mitochondrial membrane] + 0.450582 prot_M7XLK9 [cytoplasm] + phosphatidylcholine (1-16:0, 2-18:1) [mitochondrial membrane] -> cardiolipin (1-18:1, 2-18:2, 3-16:0, 4-18:3) [mitochondrial membrane] + 1-acylglycerophosphocholine (16:0) [mitochondrial membrane]
   Genes: RHTO_01948

599. CL (1-18:1, 2-18:2, 3-16:0, 4-18:3) phospholipase (3-position), mitochondrial membrane
   cardiolipin (1-18:1, 2-18:2, 3-16:0, 4-18:3) [mitochondrial membrane] + 0.684661 prot_standard [cytoplasm] + H2O [mitochondrial membrane] -> monolysocardiolipin (1-18:1, 2-18:2, 4-18:3) [mitochondrial membrane] + H+ [mitochondrial membrane] + palmitate [mitochondrial membrane]

600. MLCL (2-18:2, 3-16:0, 4-18:3):PC (1-16:0, 2-18:1) acyltransferase, mitochondrial membrane (reversible)
   cardiolipin (1-18:1, 2-18:2, 3-16:0, 4-18:3) [mitochondrial membrane] + 0.450582 prot_M7XLK9 [cytoplasm] + 1-acylglycerophosphocholine (16:0) [mitochondrial membrane] -> monolysocardiolipin (2-18:2, 3-16:0, 4-18:3) [mitochondrial membrane] + phosphatidylcholine (1-16:0, 2-18:1) [mitochondrial membrane]
   Genes: RHTO_01948

601. MLCL (2-18:3, 3-16:0, 4-18:3):PC (1-16:0, 2-18:1) acyltransferase, mitochondrial membrane
   monolysocardiolipin (2-18:3, 3-16:0, 4-18:3) [mitochondrial membrane] + 0.450582 prot_M7XLK9 [cytoplasm] + phosphatidylcholine (1-16:0, 2-18:1) [mitochondrial membrane] -> cardiolipin (1-18:1, 2-18:3, 3-16:0, 4-18:3) [mitochondrial membrane] + 1-acylglycerophosphocholine (16:0) [mitochondrial membrane]
   Genes: RHTO_01948

602. CL (1-18:1, 2-18:3, 3-16:0, 4-18:3) phospholipase (3-position), mitochondrial membrane
   cardiolipin (1-18:1, 2-18:3, 3-16:0, 4-18:3) [mitochondrial membrane] + 0.684661 prot_standard [cytoplasm] + H2O [mitochondrial membrane] -> monolysocardiolipin (1-18:1, 2-18:3, 4-18:3) [mitochondrial membrane] + H+ [mitochondrial membrane] + palmitate [mitochondrial membrane]

603. MLCL (2-18:3, 3-16:0, 4-18:3):PC (1-16:0, 2-18:1) acyltransferase, mitochondrial membrane (reversible)
   cardiolipin (1-18:1, 2-18:3, 3-16:0, 4-18:3) [mitochondrial membrane] + 0.450582 prot_M7XLK9 [cytoplasm] + 1-acylglycerophosphocholine (16:0) [mitochondrial membrane] -> monolysocardiolipin (2-18:3, 3-16:0, 4-18:3) [mitochondrial membrane] + phosphatidylcholine (1-16:0, 2-18:1) [mitochondrial membrane]
   Genes: RHTO_01948

604. MLCL (2-18:1, 3-18:0, 4-18:1):PC (1-16:0, 2-18:1) acyltransferase, mitochondrial membrane
   monolysocardiolipin (2-18:1, 3-18:0, 4-18:1) [mitochondrial membrane] + 0.450582 prot_M7XLK9 [cytoplasm] + phosphatidylcholine (1-16:0, 2-18:1) [mitochondrial membrane] -> cardiolipin (1-18:1, 2-18:1, 3-18:0, 4-18:1) [mitochondrial membrane] + 1-acylglycerophosphocholine (16:0) [mitochondrial membrane]
   Genes: RHTO_01948

605. CL (1-18:1, 2-18:1, 3-18:0, 4-18:1) phospholipase (3-position), mitochondrial membrane
   cardiolipin (1-18:1, 2-18:1, 3-18:0, 4-18:1) [mitochondrial membrane] + 0.684661 prot_standard [cytoplasm] + H2O [mitochondrial membrane] -> monolysocardiolipin (1-18:1, 2-18:1, 4-18:1) [mitochondrial membrane] + H+ [mitochondrial membrane] + stearate [mitochondrial membrane]

606. MLCL (2-18:1, 3-18:0, 4-18:1):PC (1-16:0, 2-18:1) acyltransferase, mitochondrial membrane (reversible)
   cardiolipin (1-18:1, 2-18:1, 3-18:0, 4-18:1) [mitochondrial membrane] + 0.450582 prot_M7XLK9 [cytoplasm] + 1-acylglycerophosphocholine (16:0) [mitochondrial membrane] -> monolysocardiolipin (2-18:1, 3-18:0, 4-18:1) [mitochondrial membrane] + phosphatidylcholine (1-16:0, 2-18:1) [mitochondrial membrane]
   Genes: RHTO_01948

607. MLCL (2-18:1, 3-18:0, 4-18:2):PC (1-16:0, 2-18:1) acyltransferase, mitochondrial membrane
   monolysocardiolipin (2-18:1, 3-18:0, 4-18:2) [mitochondrial membrane] + 0.450582 prot_M7XLK9 [cytoplasm] + phosphatidylcholine (1-16:0, 2-18:1) [mitochondrial membrane] -> cardiolipin (1-18:1, 2-18:1, 3-18:0, 4-18:2) [mitochondrial membrane] + 1-acylglycerophosphocholine (16:0) [mitochondrial membrane]
   Genes: RHTO_01948

608. CL (1-18:1, 2-18:1, 3-18:0, 4-18:2) phospholipase (3-position), mitochondrial membrane
   cardiolipin (1-18:1, 2-18:1, 3-18:0, 4-18:2) [mitochondrial membrane] + 0.684661 prot_standard [cytoplasm] + H2O [mitochondrial membrane] -> monolysocardiolipin (1-18:1, 2-18:1, 4-18:2) [mitochondrial membrane] + H+ [mitochondrial membrane] + stearate [mitochondrial membrane]

609. MLCL (2-18:1, 3-18:0, 4-18:2):PC (1-16:0, 2-18:1) acyltransferase, mitochondrial membrane (reversible)
   cardiolipin (1-18:1, 2-18:1, 3-18:0, 4-18:2) [mitochondrial membrane] + 0.450582 prot_M7XLK9 [cytoplasm] + 1-acylglycerophosphocholine (16:0) [mitochondrial membrane] -> monolysocardiolipin (2-18:1, 3-18:0, 4-18:2) [mitochondrial membrane] + phosphatidylcholine (1-16:0, 2-18:1) [mitochondrial membrane]
   Genes: RHTO_01948

610. MLCL (2-18:1, 3-18:0, 4-18:3):PC (1-16:0, 2-18:1) acyltransferase, mitochondrial membrane
   monolysocardiolipin (2-18:1, 3-18:0, 4-18:3) [mitochondrial membrane] + 0.450582 prot_M7XLK9 [cytoplasm] + phosphatidylcholine (1-16:0, 2-18:1) [mitochondrial membrane] -> cardiolipin (1-18:1, 2-18:1, 3-18:0, 4-18:3) [mitochondrial membrane] + 1-acylglycerophosphocholine (16:0) [mitochondrial membrane]
   Genes: RHTO_01948

611. CL (1-18:1, 2-18:1, 3-18:0, 4-18:3) phospholipase (3-position), mitochondrial membrane
   cardiolipin (1-18:1, 2-18:1, 3-18:0, 4-18:3) [mitochondrial membrane] + 0.684661 prot_standard [cytoplasm] + H2O [mitochondrial membrane] -> monolysocardiolipin (1-18:1, 2-18:1, 4-18:3) [mitochondrial membrane] + H+ [mitochondrial membrane] + stearate [mitochondrial membrane]

612. MLCL (2-18:1, 3-18:0, 4-18:3):PC (1-16:0, 2-18:1) acyltransferase, mitochondrial membrane (reversible)
   cardiolipin (1-18:1, 2-18:1, 3-18:0, 4-18:3) [mitochondrial membrane] + 0.450582 prot_M7XLK9 [cytoplasm] + 1-acylglycerophosphocholine (16:0) [mitochondrial membrane] -> monolysocardiolipin (2-18:1, 3-18:0, 4-18:3) [mitochondrial membrane] + phosphatidylcholine (1-16:0, 2-18:1) [mitochondrial membrane]
   Genes: RHTO_01948

613. MLCL (2-18:2, 3-18:0, 4-18:2):PC (1-16:0, 2-18:1) acyltransferase, mitochondrial membrane
   monolysocardiolipin (2-18:2, 3-18:0, 4-18:2) [mitochondrial membrane] + 0.450582 prot_M7XLK9 [cytoplasm] + phosphatidylcholine (1-16:0, 2-18:1) [mitochondrial membrane] -> cardiolipin (1-18:1, 2-18:2, 3-18:0, 4-18:2) [mitochondrial membrane] + 1-acylglycerophosphocholine (16:0) [mitochondrial membrane]
   Genes: RHTO_01948

614. CL (1-18:1, 2-18:2, 3-18:0, 4-18:2) phospholipase (3-position), mitochondrial membrane
   cardiolipin (1-18:1, 2-18:2, 3-18:0, 4-18:2) [mitochondrial membrane] + 0.684661 prot_standard [cytoplasm] + H2O [mitochondrial membrane] -> monolysocardiolipin (1-18:1, 2-18:2, 4-18:2) [mitochondrial membrane] + H+ [mitochondrial membrane] + stearate [mitochondrial membrane]

615. MLCL (2-18:2, 3-18:0, 4-18:2):PC (1-16:0, 2-18:1) acyltransferase, mitochondrial membrane (reversible)
   cardiolipin (1-18:1, 2-18:2, 3-18:0, 4-18:2) [mitochondrial membrane] + 0.450582 prot_M7XLK9 [cytoplasm] + 1-acylglycerophosphocholine (16:0) [mitochondrial membrane] -> monolysocardiolipin (2-18:2, 3-18:0, 4-18:2) [mitochondrial membrane] + phosphatidylcholine (1-16:0, 2-18:1) [mitochondrial membrane]
   Genes: RHTO_01948

616. MLCL (2-18:2, 3-18:0, 4-18:3):PC (1-16:0, 2-18:1) acyltransferase, mitochondrial membrane
   monolysocardiolipin (2-18:2, 3-18:0, 4-18:3) [mitochondrial membrane] + 0.450582 prot_M7XLK9 [cytoplasm] + phosphatidylcholine (1-16:0, 2-18:1) [mitochondrial membrane] -> cardiolipin (1-18:1, 2-18:2, 3-18:0, 4-18:3) [mitochondrial membrane] + 1-acylglycerophosphocholine (16:0) [mitochondrial membrane]
   Genes: RHTO_01948

617. CL (1-18:1, 2-18:2, 3-18:0, 4-18:3) phospholipase (3-position), mitochondrial membrane
   cardiolipin (1-18:1, 2-18:2, 3-18:0, 4-18:3) [mitochondrial membrane] + 0.684661 prot_standard [cytoplasm] + H2O [mitochondrial membrane] -> monolysocardiolipin (1-18:1, 2-18:2, 4-18:3) [mitochondrial membrane] + H+ [mitochondrial membrane] + stearate [mitochondrial membrane]

618. MLCL (2-18:2, 3-18:0, 4-18:3):PC (1-16:0, 2-18:1) acyltransferase, mitochondrial membrane (reversible)
   cardiolipin (1-18:1, 2-18:2, 3-18:0, 4-18:3) [mitochondrial membrane] + 0.450582 prot_M7XLK9 [cytoplasm] + 1-acylglycerophosphocholine (16:0) [mitochondrial membrane] -> monolysocardiolipin (2-18:2, 3-18:0, 4-18:3) [mitochondrial membrane] + phosphatidylcholine (1-16:0, 2-18:1) [mitochondrial membrane]
   Genes: RHTO_01948

619. lysoPC acyltransferase (1-16:0, 2-18:1), mitochondrial membrane
   0.684661 prot_standard [cytoplasm] + 1-acylglycerophosphocholine (16:0) [mitochondrial membrane] + oleoyl-CoA [mitochondrial membrane] -> phosphatidylcholine (1-16:0, 2-18:1) [mitochondrial membrane] + CoA [mitochondrial membrane]

620. lysoPC acyltransferase (1-16:0, 2-18:2), mitochondrial membrane
   linoleoyl-CoA [mitochondrial membrane] + 0.684661 prot_standard [cytoplasm] + 1-acylglycerophosphocholine (16:0) [mitochondrial membrane] -> phosphatidylcholine (1-16:0, 2-18:2) [mitochondrial membrane] + CoA [mitochondrial membrane]

621. phosphatidylcholine (1-16:0, 2-18:2) transport, ER membrane-mitochondrial membrane (reversible)
   phosphatidylcholine (1-16:0, 2-18:2) [mitochondrial membrane] -> phosphatidylcholine (1-16:0, 2-18:2) [endoplasmic reticulum membrane]

622. PC phospholipase B (1-16:0, 2-18:2), endoplasmic reticulum membrane
   phosphatidylcholine (1-16:0, 2-18:2) [endoplasmic reticulum membrane] + 0.0259913 prot_M7WP06 [cytoplasm] + H2O [endoplasmic reticulum membrane] -> linoleate [endoplasmic reticulum membrane] + H+ [endoplasmic reticulum membrane] + 1-acylglycerophosphocholine (16:0) [endoplasmic reticulum membrane]
   Genes: RHTO_01001

623. phosphatidylcholine (1-16:0, 2-18:2) transport, ER membrane-cell envelope
   phosphatidylcholine (1-16:0, 2-18:2) [endoplasmic reticulum membrane] -> phosphatidylcholine (1-16:0, 2-18:2) [cell envelope]

624. PC phospholipase B (1-16:0, 2-18:2), cell envelope
   phosphatidylcholine (1-16:0, 2-18:2) [cell envelope] + 0.0099225 prot_M7X2Q1 [cytoplasm] + H2O [cell envelope] -> linoleate [cell envelope] + H+ [cell envelope] + 1-acylglycerophosphocholine (16:0) [cell envelope]
   Genes: RHTO_04785

625. PC phospholipase D (1-16:0, 2-18:2), cell envelope
   phosphatidylcholine (1-16:0, 2-18:2) [cell envelope] + 0.150903 prot_M7X6P0 [cytoplasm] + H2O [cell envelope] -> phosphatidate (1-16:0, 2-18:2) [cell envelope] + choline [cell envelope] + H+ [cell envelope]
   Genes: RHTO_04526

626. PC phospholipase D (1-16:0, 2-18:2), cell envelope
   phosphatidylcholine (1-16:0, 2-18:2) [cell envelope] + 0.360377 prot_M7WKV3 [cytoplasm] + H2O [cell envelope] -> phosphatidate (1-16:0, 2-18:2) [cell envelope] + choline [cell envelope] + H+ [cell envelope]
   Genes: RHTO_05769

627. phosphatidylcholine (1-16:0, 2-18:2) transport, ER membrane-cell envelope (reversible)
   phosphatidylcholine (1-16:0, 2-18:2) [cell envelope] -> phosphatidylcholine (1-16:0, 2-18:2) [endoplasmic reticulum membrane]